One subsystem of 679191.3 (emmamglass/ProbioticsAndWomensHealth), a genome-scale metabolic model of Prevotella amnii CRIS 21A-A: 4 reactions and 2 genes.
The model file names no subsystems; reactions are grouped by the subsystem or pathway that their identifiers have in BiGG, VMH, KEGG or MetaCyc, so a group may be only a fragment of its pathway.
Gene identifiers with a prefix, such as laj:A0128_11770, appear to be sequence matches in KEGG and can belong to other species.

- FAD + Butyryl-CoA <-> Crotonyl-CoA + FADH2 in the cytosol. Butanoyl-CoA:oxygen 2-oxidoreductase (EC 1.3.3.6, 1.3.8.1, 1.3.99.-), encoded by laj:A0128_11770 or fnu:FN1424.
- (2E)-Dodecenoyl-CoA + FADH2 -> Lauroyl-CoA + FAD in the cytosol. Lauroyl-CoA:(acceptor) 2,3-oxidoreductase (EC 1.3.3.6, 1.3.99.-, 1.3.99.13), encoded by laj:A0128_11770.
- (2E)-Octenoyl-CoA + FADH2 -> Octanoyl-CoA + FAD in the cytosol. Octanoyl-CoA:oxygen 2-oxidoreductase (EC 1.3.3.6, 1.3.99.-, 1.3.99.13), encoded by laj:A0128_11770.
- (2E)-Decenoyl-CoA + FADH2 -> Decanoyl-CoA + FAD in the cytosol. Decanoyl-CoA:(acceptor) 2,3-oxidoreductase (EC 1.3.3.6, 1.3.99.-, 1.3.99.13), encoded by laj:A0128_11770.

Subsystem: Fatty Acid Degradation